2702.498 (emmamglass/bacterialvaginosis_interactions): Vitamin B6 metabolism
Organism: Gardnerella vaginalis
3 reactions and 2 genes.
The model file names no subsystems; reactions are grouped by the subsystem or pathway that their identifiers have in BiGG, VMH, KEGG or MetaCyc, so a group may be only a fragment of its pathway.
Gene identifiers with a prefix, such as gva:HMPREF0424_1019, appear to be sequence matches in KEGG and can belong to other species.

reaction | equation | compartment | EC | gene rule | PMID
rxn03446_c: O-Phospho-4-hydroxy-L-threonine phospho-lyase (adding water) | 4-(Phosphonooxy)-threonine + H2O => 4-Hydroxy-L-threonine + Phosphate | cytosol | 4.2.3.1 | gva:HMPREF0424_1019 | -
rxn38275_c: PYRIDOXINE-4-DEHYDROGENASE-RXN | Pyridoxol + NADP <=> Pyridoxal + NADPH + H+ | cytosol | 1.1.1.65 | gva:HMPREF0424_0214 | -
rxn38691_c: Rxnbwi-11.D | ATP + Pyridoxal <=> ADP + Pyridoxal phosphate + H+ | cytosol | 2.7.1.35 | - | -

Genes: gva:HMPREF0424_1019, gva:HMPREF0424_0214